A KEGG organism pathway
Organism: Francisella tularensis subsp. holarctica LVS (Prokaryotes > Bacteria > other Gammaproteobacteria > Francisella)
Genes are placed on KEGG's reference pathway by orthology. The organism may not use every step.

[Reaction sequence 1]
1. Acetyl-CoA + Oxaloacetate <=> Citrate. Citrate + CoA <=> Acetyl-CoA + H2O + Oxaloacetate (R00351, EC 2.3.3.1). Catalysed by citrate synthase: FTL_1789.
2. Citrate <=> Isocitrate. Citrate <=> cis-Aconitate + H2O (R01325, EC 4.2.1.3). Catalysed by aconitate hydratase: FTL_1772. Then: Isocitrate <=> cis-Aconitate + H2O (R01900, EC 4.2.1.3). Catalysed by aconitate hydratase: FTL_1772. Alternatively: Citrate <=> Isocitrate (R01324, EC 4.2.1.3). Catalysed by aconitate hydratase: FTL_1772.
3. Isocitrate => 2-Oxoglutarate. Isocitrate + NADP+ <=> Oxalosuccinate + NADPH + H+ (R01899, EC 1.1.1.42). Catalysed by isocitrate dehydrogenase: FTL_0588. Then: Oxalosuccinate <=> 2-Oxoglutarate + CO2 (R00268, EC 1.1.1.42). Catalysed by isocitrate dehydrogenase: FTL_0588. Alternatively: Isocitrate + NADP+ <=> 2-Oxoglutarate + CO2 + NADPH + H+ (R00267, EC 1.1.1.42). Catalysed by isocitrate dehydrogenase: FTL_0588.
4. 2-Oxoglutarate + Enzyme N6-(lipoyl)lysine => [Dihydrolipoyllysine-residue succinyltransferase] S-succinyldihydrolipoyllysine. 2-Oxoglutarate + Thiamin diphosphate <=> 3-Carboxy-1-hydroxypropyl-ThPP + CO2 (R00621, EC 1.2.4.2). Catalysed by 2-oxoglutarate dehydrogenase E1 component: FTL_1784. Then: 3-Carboxy-1-hydroxypropyl-ThPP + Enzyme N6-(lipoyl)lysine <=> [Dihydrolipoyllysine-residue succinyltransferase] S-succinyldihydrolipoyllysine + Thiamin diphosphate (R03316, EC 1.2.4.2). Catalysed by 2-oxoglutarate dehydrogenase E1 component: FTL_1784. Alternatively: 2-Oxoglutarate + Enzyme N6-(lipoyl)lysine <=> [Dihydrolipoyllysine-residue succinyltransferase] S-succinyldihydrolipoyllysine + CO2 (R01700, EC 1.2.4.2). Catalysed by 2-oxoglutarate dehydrogenase E1 component: FTL_1784.
5. [Dihydrolipoyllysine-residue succinyltransferase] S-succinyldihydrolipoyllysine <=> Succinyl-CoA + Enzyme N6-(dihydrolipoyl)lysine. Succinyl-CoA + Enzyme N6-(dihydrolipoyl)lysine <=> CoA + [Dihydrolipoyllysine-residue succinyltransferase] S-succinyldihydrolipoyllysine (R02570, EC 2.3.1.61). Catalysed by 2-oxoglutarate dehydrogenase E2 component (dihydrolipoamide succinyltransferase): FTL_1783.
6. Enzyme N6-(dihydrolipoyl)lysine <=> Enzyme N6-(lipoyl)lysine. Enzyme N6-(dihydrolipoyl)lysine + NAD+ <=> Enzyme N6-(lipoyl)lysine + NADH + H+ (R07618, EC 1.8.1.4). Catalysed by dihydrolipoyl dehydrogenase: FTL_0311.
7. Succinyl-CoA <=> Succinate. ATP + Succinate + CoA <=> ADP + Orthophosphate + Succinyl-CoA (R00405, EC 6.2.1.5). Catalysed by succinyl-CoA synthetase alpha subunit: FTL_1554; succinyl-CoA synthetase beta subunit: FTL_1553.
8. Succinate <=> Fumarate. Quinone + Succinate <=> Hydroquinone + Fumarate (R02164, EC 1.3.5.1). Catalysed by succinate dehydrogenase flavoprotein subunit: FTL_1786; succinate dehydrogenase iron-sulfur subunit: FTL_1785; succinate dehydrogenase cytochrome b subunit: FTL_1788; succinate dehydrogenase membrane anchor subunit: FTL_1787.
9. Fumarate <=> (S)-Malate. (S)-Malate <=> Fumarate + H2O (R01082, EC 4.2.1.2). Catalysed by fumarate hydratase, class I: FTL_0525; fumarate hydratase, class II: FTL_0217.
10. (S)-Malate <=> Oxaloacetate. (S)-Malate + NAD+ <=> Oxaloacetate + NADH + H+ (R00342, EC 1.1.1.37). Catalysed by malate dehydrogenase: FTL_0987.

[Reaction sequence 2]
1. Pyruvate + Thiamin diphosphate => 2-(alpha-Hydroxyethyl)thiamine diphosphate. Pyruvate + Thiamin diphosphate <=> 2-(alpha-Hydroxyethyl)thiamine diphosphate + CO2 (R00014, EC 1.2.4.1). Catalysed by pyruvate dehydrogenase E1 component: FTL_0309.
2. 2-(alpha-Hydroxyethyl)thiamine diphosphate + Enzyme N6-(lipoyl)lysine <=> [Dihydrolipoyllysine-residue acetyltransferase] S-acetyldihydrolipoyllysine + Thiamin diphosphate (R03270, EC 1.2.4.1). Catalysed by pyruvate dehydrogenase E1 component: FTL_0309.
3. [Dihydrolipoyllysine-residue acetyltransferase] S-acetyldihydrolipoyllysine <=> Acetyl-CoA + Enzyme N6-(dihydrolipoyl)lysine. Acetyl-CoA + Enzyme N6-(dihydrolipoyl)lysine <=> CoA + [Dihydrolipoyllysine-residue acetyltransferase] S-acetyldihydrolipoyllysine (R02569, EC 2.3.1.12). Catalysed by pyruvate dehydrogenase E2 component (dihydrolipoyllysine-residue acetyltransferase): FTL_0310.
- Alternative to steps 1-3: Pyruvate => Acetyl-CoA. Pyruvate + CoA + NAD+ <=> Acetyl-CoA + CO2 + NADH + H+ (R00209, EC 1.2.1.104). Catalysed by pyruvate dehydrogenase E1 component: FTL_0309; dihydrolipoyl dehydrogenase: FTL_0311; pyruvate dehydrogenase E2 component (dihydrolipoyllysine-residue acetyltransferase): FTL_0310.
4. Enzyme N6-(dihydrolipoyl)lysine <=> Enzyme N6-(lipoyl)lysine. Reaction R07618 (FTL_0311), as in step 6 of reaction sequence 1.

[Further reactions]
- Oxaloacetate => Phosphoenolpyruvate. ATP + Oxaloacetate <=> ADP + Phosphoenolpyruvate + CO2 (R00341, EC 4.1.1.49). Catalysed by phosphoenolpyruvate carboxykinase (ATP): FTL_1616.

[Compounds on the reference map, across all species]
Pyruvate; Acetyl-CoA; 2-Oxoglutarate; Oxaloacetate; Succinate; Thiamin diphosphate; Phosphoenolpyruvate; Succinyl-CoA; Fumarate; (S)-Malate; Citrate; Isocitrate; cis-Aconitate; 2-(alpha-Hydroxyethyl)thiamine diphosphate; Oxalosuccinate; 3-Carboxy-1-hydroxypropyl-ThPP; Enzyme N6-(lipoyl)lysine; Enzyme N6-(dihydrolipoyl)lysine; [Dihydrolipoyllysine-residue succinyltransferase] S-succinyldihydrolipoyllysine; [Dihydrolipoyllysine-residue acetyltransferase] S-acetyldihydrolipoyllysine

This pathway is Citrate cycle (TCA cycle) - Francisella tularensis subsp. holarctica LVS.
KEGG pathway ftl00020
Class: Metabolism > Carbohydrate metabolism

The citrate cycle (TCA cycle, Krebs cycle) is an important aerobic pathway for the final steps of the oxidation of carbohydrates and fatty acids. The cycle starts with acetyl-CoA, the activated form of acetate, derived from glycolysis and pyruvate oxidation for carbohydrates and from beta oxidation of fatty acids. The two-carbon acetyl group in acetyl-CoA is transferred to the four-carbon compound of oxaloacetate to form the six-carbon compound of citrate. In a series of reactions two carbons in citrate are oxidized to CO2 and the reaction pathway supplies NADH for use in the oxidative phosphorylation and other metabolic processes. The pathway also supplies important precursor metabolites including 2-oxoglutarate. At the end of the cycle the remaining four-carbon part is transformed back to oxaloacetate. According to the genome sequence data, many organisms seem to lack genes for the full cycle, but contain genes for specific segments.

[Modules complete in this genome]
- Citrate cycle, first carbon oxidation, oxaloacetate => 2-oxoglutarate (M00010)
- Citrate cycle, second carbon oxidation, 2-oxoglutarate => oxaloacetate (M00011)
- Gluconeogenesis, oxaloacetate => fructose-6P (M00003)
- Citrate cycle (TCA cycle, Krebs cycle) (M00009)
- Pyruvate oxidation, pyruvate => acetyl-CoA (M00307)

[Related pathways]
- Glycolysis / Gluconeogenesis; Fatty acid biosynthesis; Fatty acid degradation; Oxidative phosphorylation; Arginine biosynthesis; Alanine, aspartate and glutamate metabolism; Valine, leucine and isoleucine degradation; D-Amino acid metabolism; Glyoxylate and dicarboxylate metabolism
